Transport, Outer Membrane in an organism or community that the file does not name
Subsystem of SRR9205990.asm1 (Gibbons-Lab/2021_microbiome_course_data), a genome-scale metabolic model of an organism or community that the file does not name. It holds 22 reactions and 7 genes.
The model file names no subsystems; reactions are grouped by the subsystem or pathway that their identifiers have in BiGG, VMH, KEGG or MetaCyc, so a group may be only a fragment of its pathway.

1. 1,4-alpha-D-glucan transport via diffusion (extracellular to periplasm) irreversible, EC 2.4.1.161
   1,4-alpha-D-glucan [extracellular space] -> 1,4-alpha-D-glucan [periplasm]
   MetaNetX MNXR94694

2. Ampicilin transport  extracellular
   Ampicillin [extracellular space] <-> Ampicillin [periplasm]

3. L Carnosine transport via diffusion  extracellular to periplasm
   L-Carnosine [extracellular space] <-> L-Carnosine [periplasm]

4. Chloramphenicol transport via TolC system
   Chloramphenicol [periplasm] + H+ [periplasm] -> Chloramphenicol [extracellular space] + H+ [cytosol]
   Genes: k141_34_29 or (k141_44_47 and k141_59_71) or (k141_44_45 and k141_59_71 and k141_68_120)
   MetaNetX MNXR96809

5. Deoxyadenosine transport via diffusion (extracellular to periplasm)
   Deoxyadenosine [extracellular space] <-> Deoxyadenosine [periplasm]
   MetaNetX MNXR97081

6. Deoxycytidine transport via diffusion (extracellular to periplasm)
   Deoxycytidine [extracellular space] <-> Deoxycytidine [periplasm]
   MetaNetX MNXR97208

7. Doxorubicin transport via TolC system
   Doxorubicin [periplasm] + H+ [periplasm] -> Doxorubicin [extracellular space] + H+ [cytosol]
   Genes: k141_44_47 and k141_59_71
   MetaNetX MNXR97761

8. Deoxyuridine transport via diffusion (extracellular to periplasm)
   Deoxyuridine [extracellular space] <-> Deoxyuridine [periplasm]
   MetaNetX MNXR97819

9. Ferric-dicitrate transport via ton system (extracellular)
   Fe(III)dicitrate [extracellular space] + H+ [periplasm] -> Fe(III)dicitrate [periplasm] + H+ [cytosol]
   Genes: k141_33_8
   MetaNetX MNXR99509

10. Fe-enterobactin transport via ton system (extracellular)
   Fe-enterobactin [extracellular space] + H+ [periplasm] -> Fe-enterobactin [periplasm] + H+ [cytosol]
   Genes: k141_33_8
   MetaNetX MNXR99549

11. Fusidic acid transport via TolC system
   Fusidic acid [periplasm] + H+ [periplasm] -> Fusidic acid [extracellular space] + H+ [cytosol]
   Genes: k141_44_47 and k141_59_71
   MetaNetX MNXR99718

12. Inosine transport via diffusion (extracellular to periplasm)
   Inosine [extracellular space] <-> Inosine [periplasm]
   MetaNetX MNXR100849

13. M xylene  outer membrane porin transport
   M-Xylene [extracellular space] <-> M-Xylene [periplasm]
   MetaNetX MNXR101794

14. Pentasulfonate transport via diffusion  extracellular to periplasm
   Pentanesulfonate [extracellular space] <-> Pentanesulfonate [periplasm]
   MetaNetX MNXR102485

15. Heme ton dependend transport system  extracellular to periplasm
   H+ [periplasm] + Protoheme [extracellular space] -> H+ [cytosol] + Protoheme [periplasm]
   Genes: k141_66_26

16. P xylene  outer membrane porin transport
   P-methyltoluene [extracellular space] <-> P-methyltoluene [periplasm]
   MetaNetX MNXR103388

17. Salmochelin S4 Fe III transport via ton system extracellular
   H+ [periplasm] + Salmochelin-S4-Fe-III [extracellular space] -> H+ [cytosol] + Salmochelin-S4-Fe-III [periplasm]
   Genes: k141_66_26
   MetaNetX MNXR104258

18. Trinitrotoluene transport via diffusion  extracellular to periplasm  irreversible
   2 4 6 Trinitrotoluene [extracellular space] -> 2 4 6 Trinitrotoluene [periplasm]

19. Toluene  outer membrane porin transport
   Toluene [extracellular space] <-> Toluene [periplasm]
   MetaNetX MNXR104917

20. Tetracycline transport via TolC system
   H+ [periplasm] + Tetracycline [periplasm] -> H+ [cytosol] + Tetracycline [extracellular space]
   Genes: k141_34_29 or (k141_44_47 and k141_59_71) or (k141_44_45 and k141_59_71 and k141_68_120)
   MetaNetX MNXR104977

21. Novobiocin transport via diffusion (extracellular to periplasm)
   Novobiocin [extracellular space] <-> Novobiocin [periplasm]
   Genes: none (spontaneous)
   Rhea 35175, 35176; MetaNetX MNXR102008

22. Novobiocin transport via TolC system
   H+ [periplasm] + Novobiocin [periplasm] -> H+ [cytosol] + Novobiocin [extracellular space]
   Genes: k141_44_47 and k141_59_71
   MetaNetX MNXR102009

Genes: k141_34_29, k141_44_47, k141_59_71, k141_44_45, k141_68_120, k141_33_8, k141_66_26